Lactobacillus reuteri MM4-1A (opencobra/cobratoolbox): Squalene and cholesterol synthesis
Organism: Limosilactobacillus reuteri MM4-1A
5 reactions and 5 genes.

1. Hydroxymethylglutaryl CoA synthase (HMGCOAS), EC 2.3.3.10
   Coenzyme A + proton + Hydroxymethylglutaryl-CoA <=> Acetoacetyl-CoA + Acetyl-CoA + Water  (cytosol)
   Genes: 548485.3.peg.1066

2. Mevalonate Kinase (ATP) Cytosol (MEVK1c)
   ATP + (R)-mevalonate => (R)-5-phosphonatomevalonate(3-) + ADP + proton  (cytosol)
   Genes: 548485.3.peg.1258

3. Phosphomevalonate Kinase, Cytosol (PMEVKc)
   (R)-5-phosphonatomevalonate(3-) + ATP => (R)-5-Diphosphomevalonate + ADP  (cytosol)
   Genes: 548485.3.peg.1256

4. Diphosphomevalonate Decarboxylase, Cytosol (DPMVDc)
   (R)-5-Diphosphomevalonate + ATP => ADP + carbon dioxide + Isopentenyl diphosphate + hydrogenphosphate  (cytosol)
   Genes: 548485.3.peg.1257

5. Isopentenyl-Diphosphate D-Isomerase (IPDDI), EC 5.3.3.2
   Isopentenyl diphosphate <=> Dimethylallyl diphosphate  (cytosol)
   Genes: 548485.3.peg.1255